Citric acid cycle in Neisseria flavescens SK114
Subsystem of AGORA2 Neisseria flavescens SK114, a genome-scale metabolic model of Neisseria flavescens SK114, version 2.01. It holds 19 reactions and 20 genes.
Reactions are grouped by the subsystem they have in other AGORA2 strains.

1. aconitase (half-reaction A, Citrate hydro-lyase), EC 4.2.1.3
   Citrate <-> cis-Aconitate + H2O  (cytoplasm)
   Genes: g.2606.peg.320

2. aconitase (half-reaction B, Isocitrate hydro-lyase), EC 4.2.1.3
   cis-Aconitate + H2O <-> Isocitrate  (cytoplasm)
   Genes: g.2606.peg.320

3. Isocitrate Dehydrogenase (NADP), EC 1.1.1.42
   Isocitrate + NADP+ -> 2-Oxoglutarate + CO2 + NADPH  (cytoplasm)
   Genes: 596320.3.1173_10.peg or 596320.3.1173_10.peg

4. 2-oxoglutarate dehydrogenase, EC 1.2.4.2
   2-Oxoglutarate + H+ + Thiamine diphosphate -> 3-Carboxy-1-hydroxypropyl-ThPP + CO2  (cytoplasm)
   Genes: 596320.3.1716_13.peg or 596320.3.1717_12.peg or 596320.3.1718_11.peg

5. 3-Carboxy-1-hydroxypropyl-ThPP:lipoamide, EC 1.2.4.2
   3-Carboxy-1-hydroxypropyl-ThPP + lipoamide <-> S-Succinyldihydrolipoamide + Thiamine diphosphate  (cytoplasm)
   Genes: 596320.3.1716_13.peg or 596320.3.1717_12.peg or 596320.3.1718_11.peg

6. Oxaloacetate synthase, reversible, EC 2.3.3.1, 2.3.3.3, 4.1.3.7
   Citrate + CoA + H+ <-> Acetyl-CoA + H2O + Oxaloacetate  (cytoplasm)
   Genes: 596320.3.1719.peg

7. Malate Dehydrogenase, EC 1.1.1.299, 1.1.1.37
   L-malate + NAD+ <-> H+ + NADH + Oxaloacetate  (cytoplasm)
   Genes: 596320.3.1859_38.peg

8. ITP oxaloacetate carboxy lyase adding ITP phosphoenolpyruvate forming, irreversible
   ITP(3-) + Oxaloacetate -> CO2 + IDP(3-) + Phosphoenolpyruvate  (cytoplasm)
   Genes: g.2606.peg.1716

9. succinate dehyrdogenase, EC 1.3.99.1
   FADH2 + Ubiquinone-8 <-> FAD + Ubiquinol-8  (cytoplasm)
   Genes: (g.2606.peg.25 and g.2606.peg.548) or g.2606.peg.634 or g.2606.peg.275

10. fumarate reductase, EC 1.3.99.1
   Fumarate + Ubiquinol-8 -> Ubiquinone-8 + Succinate  (cytoplasm)

11. succinate dehydrogenase
   FAD + Succinate -> FADH2 + Fumarate  (cytoplasm)
   Genes: g.2606.peg.634 or g.2606.peg.275 or (g.2606.peg.25 and unknown gene and g.2606.peg.548)

12. Fumarase, EC 4.2.1.2
   Fumarate + H2O <-> L-malate  (cytoplasm)
   Genes: 596320.3.1488_34.peg or 596320.3.1646_36.peg

13. (S)-Malate:FAD oxidoreductase, irreversible
   FAD + L-malate -> FADH2 + Oxaloacetate  (cytoplasm)
   Genes: g.2606.peg.1903

14. Malate dehydrogenase (ubiquinone 8 as acceptor), EC 1.1.5.4
   L-malate + Ubiquinone-8 -> Oxaloacetate + Ubiquinol-8  (cytoplasm)
   Genes: 596320.3.539_40.peg

15. Malate dehydrogenase (menaquinone 8 as acceptor), EC 1.1.5.4
   L-malate + Menaquinone 8 -> Menaquinol 8 + Oxaloacetate  (cytoplasm)
   Genes: 596320.3.539_40.peg

16. succinate dehydrogenase (irreversible), EC 1.3.5.2
   Ubiquinone-8 + Succinate -> Fumarate + Ubiquinol-8  (cytoplasm)
   Genes: 596320.3.1723_33.peg or 596320.3.1724_29.peg

17. succinate dehydrogenase (irreversible) (menaquinone8)
   Menaquinone 8 + Succinate -> Fumarate + Menaquinol 8  (cytoplasm)
   Genes: 596320.3.1723_33.peg or 596320.3.1724_29.peg

18. succinyl-CoA synthetase (ADP-forming), EC 6.2.1.5
   ATP + CoA + Succinate <-> ADP + phosphate + Succinyl-CoA  (cytoplasm)
   Genes: 596320.3.1713_20.peg or 596320.3.1714_21.peg

19. succinyl-CoA:enzyme N6-(dihydrolipoyl)lysine S-succinyltransferase, irreversible
   dihydrolipoamide + Succinyl-CoA -> S-Succinyldihydrolipoamide + CoA  (cytoplasm)
   Genes: 596320.3.1716_13.peg or 596320.3.1717_12.peg or 596320.3.1718_11.peg

Genes: 596320.3.1716_13.peg, 596320.3.1717_12.peg, 596320.3.1718_11.peg, g.2606.peg.320, 596320.3.1488_34.peg, 596320.3.1646_36.peg, 596320.3.1173_10.peg, g.2606.peg.1903, 596320.3.1859_38.peg, 596320.3.539_40.peg, g.2606.peg.1716, 596320.3.1719.peg, g.2606.peg.634, g.2606.peg.275, g.2606.peg.25, g.2606.peg.548, 596320.3.1723_33.peg, 596320.3.1724_29.peg, 596320.3.1713_20.peg, 596320.3.1714_21.peg